Glutathione metabolism in Synechococcus elongatus (strain PCC 7942)
Subsystem of Path2Models BMID000000140884, a genome-scale metabolic model of Synechococcus elongatus (strain PCC 7942). It holds 16 reactions and 16 genes.
The model assigns no subsystems; reactions are grouped by the KEGG pathway of their KEGG reaction, so a group may be only a fragment of its pathway. Arrows are two-way because the pipeline did not curate directions.

1. 6-phospho-D-gluconate:NADP+ 2-oxidoreductase (decarboxylating), EC 1.1.1.-, 1.1.1.44
   CO(2) + D-ribulose 5-phosphate(2-) + NADPH <=> 6-phosphonatooxy-D-gluconate + NADP(+)  (intracellular)
   Genes: Synpcc7942_0039

2. D-glucose-6-phosphate:NADP+ 1-oxidoreductase, EC 1.1.1.49
   H(+) + 6-O-phosphono-D-glucono-1,5-lactone + NADPH <=> NADP(+) + beta-D-glucose 6-phosphate(2-)  (intracellular)
   Genes: Synpcc7942_2334

3. Isocitrate:NADP+ oxidoreductase (decarboxylating), EC 1.1.1.42
   CO(2) + 2-oxoglutarate + NADPH <=> NADP(+) + isocitrate(3-)  (intracellular)
   Genes: Synpcc7942_1719

4. glutathione:NADP+ oxidoreductase, EC 1.6.4.2, 1.8.1.7
   H(+) + glutathione disulfide(2-) + NADPH <=> NADP(+) + 2 glutathione  (intracellular)
   Genes: Synpcc7942_0842

5. glutathione:hydrogen-peroxide oxidoreductase, EC 1.11.1.9
   hydrogen peroxide + 2 glutathione <=> glutathione disulfide(2-) + 2 H2O  (intracellular)
   Genes: Synpcc7942_1214

6. gamma-L-glutamyl-L-cysteine:glycine ligase (ADP-forming), EC 6.3.2.3
   H(+) + glutathione + ADP + phosphate <=> glycine + ATP + L-gamma-glutamyl-L-cysteinate(1-)  (intracellular)
   Genes: Synpcc7942_2324

7. R04951, EC 3.4.11.1, 3.4.11.2, 3.4.11.23, 3.4.13.-
   H2O + R-S-Cysteinylglycine <=> S-alkyl-L-cysteine + glycine  (intracellular)
   Genes: Synpcc7942_1136 or Synpcc7942_1190

8. L-cysteinylglycine dipeptidase, EC 3.4.11.1, 3.4.11.2, 3.4.11.23, 3.4.13.-, 3.4.13.18, 3.4.13.3
   H2O + L-cysteinylglycine <=> glycine + L-cysteine zwitterion  (intracellular)
   Genes: Synpcc7942_1136 or Synpcc7942_1190

9. glutathione gamma-glutamylaminopeptidase, EC 2.3.2.2, 3.4.11.4, 3.4.19.13
   H2O + glutathione <=> L-cysteinylglycine + L-glutamate  (intracellular)
   Genes: Synpcc7942_0185 or Synpcc7942_B2624

10. glutathione:L-amino-acid 5-glutamyltransferase, EC 2.3.2.2
   H(+) + an L-amino acid + glutathione <=> 5-L-glutamyl amino acid + L-cysteinylglycine  (intracellular)
   Genes: Synpcc7942_0185 or Synpcc7942_B2624

11. (5-Glutamyl)-peptide:amino-acid 5-glutamyltransferase, EC 2.3.2.2
   H2O + R-S-Glutathione <=> H(+) + R-S-Cysteinylglycine + L-glutamate  (intracellular)
   Genes: Synpcc7942_0185 or Synpcc7942_B2624

12. 5-oxo-L-proline amidohydrolase (ATP-hydrolysing), EC 3.5.2.9
   2 H2O + ATP + 5-oxo-L-prolinate <=> H(+) + ADP + L-glutamate + phosphate  (intracellular)
   Genes: Synpcc7942_2390

13. RX:glutathione R-transferase, EC 2.5.1.18
   hexyl group + R-S-Glutathione <=> glutathione + RX  (intracellular)
   Genes: Synpcc7942_0771 or Synpcc7942_0788 or Synpcc7942_1256 or Synpcc7942_2139

14. S-adenosylmethioninamine:spermidine 3-aminopropyltransferase, EC 2.5.1.16, 2.5.1.22
   H(+) + 5'-S-methyl-5'-thioadenosine + spermine(4+) <=> spermidine(3+) + S-adenosylmethioninaminium  (intracellular)
   Genes: Synpcc7942_0628

15. S-adenosylmethioninamine:putrescine 3-aminopropyltransferase, EC 2.5.1.16
   H(+) + spermidine(3+) + 5'-S-methyl-5'-thioadenosine <=> putrescine + S-adenosylmethioninaminium  (intracellular)
   Genes: Synpcc7942_0628

16. S-adenosylmethioninamine:cadaverine 3-aminopropyltransferase, EC 2.5.1.16
   H(+) + 5'-S-methyl-5'-thioadenosine + aminopropylcadaverine <=> S-adenosylmethioninaminium + cadaverine  (intracellular)
   Genes: Synpcc7942_0628